One subsystem of Escherichia coli 042 (maitevs/proyecto_redes), a genome-scale metabolic model of Escherichia coli 042: 4 reactions and 14 genes.
The model file names no subsystems; reactions are grouped by the subsystem or pathway that their identifiers have in BiGG, VMH, KEGG or MetaCyc, so a group may be only a fragment of its pathway.

- NAD+ + Retinol ⇌ H+ + NADH + Retinal in the cytosol. Retinol Dehydrogenase (All-Trans) (EC 1.1.1.1, 1.1.1.105), encoded by EC042_RS25280 or WP_000645204.1 or EC042_RS06810 or EC042_RS20745 or EC042_RS01920 or WP_014639402.1 or EC042_RS08510 or EC042_RS28970 or WP_001058802.1 or WP_001362455.1.
- Retinol ⇌ 11-cis-retinol in the cytosol. Retinol Isomerase (11-Cis) (EC 5.2.1.7), encoded by WP_001216325.1.
- Palmityl-CoA + 11-cis-retinol ⇌ CoA + 11-Cis-Retinyl-Palmitate in the cytosol. Long-Chain-Alcohol O-Fatty-Acyltransferase, encoded by EC042_RS13585 or WP_000582992.1 or WP_000086716.1.
- Acyl coenzyme A + Retinol ⇌ Fatty acid retinol + CoA + H+ in the cytosol. Acyl-CoA:retinol O-acyltransferase, encoded by WP_000086716.1 or EC042_RS13585 or WP_000582992.1.

Genes: EC042_RS25280, WP_000645204.1, EC042_RS06810, EC042_RS20745, EC042_RS01920, WP_014639402.1, EC042_RS08510, EC042_RS28970, WP_001058802.1, WP_001362455.1, WP_001216325.1, EC042_RS13585, WP_000582992.1, WP_000086716.1

Subsystem: VITAMIN A METABOLISM